PSTv4_post_ensemble1 (gregmedlock/psy_recon): genome-scale metabolic model of an organism or community that the file does not name
File PSTv4_post_ensemble1.xml in the GitHub repository gregmedlock/psy_recon.

The model has 379 reactions, 589 metabolites and 402 genes. Metabolites by compartment: cytosol 546, extracellular space 43.

Subsystems (reactions, genes):
- Reactions with no subsystem: 158, 159
- Transport: 23, 42
- Purine metabolism: 15, 17
- Lipopolysaccharide biosynthesis: 9, 9
- Pyrimidine metabolism: 8, 9
- Pantothenate and CoA biosynthesis: 8, 8
- Porphyrin and chlorophyll metabolism: 7, 8
- Glycine, serine and threonine metabolism: 6, 6
- Histidine metabolism: 6, 7
- Phenylalanine, tyrosine and tryptophan biosynthesis: 6, 6
- Pyruvate metabolism: 5, 6
- Pentose phosphate pathway: 5, 5
- Amino sugar and nucleotide sugar metabolism: 5, 5
- Terpenoid biosynthesis: 5, 5
- Lysine biosynthesis: 5, 5
- Glycerolipid metabolism: 5, 6
- Ubiquinone biosynthesis: 5, 5
- Folate biosynthesis: 5, 7
- Cysteine and methionine metabolism: 5, 5
- Aminoacyl-tRNA biosynthesis: 5, 5
- Methionine metabolism: 5, 5
- Peptidoglycan biosynthesis: 5, 5
- Fatty acid biosynthesis: 4, 4
- Glycolysis / Gluconeogenesis: 4, 4
- Benzoate degradation: 4, 5
- Biomass: 4, 0
- Fatty acid metabolism: 3, 3
- Propanoate metabolism: 3, 4
- Glyoxylate and dicarboxylate metabolism: 3, 3
- Valine, leucine and isoleucine degradation: 3, 3
- Nicotinate and nicotinamide metabolism: 3, 3
- Oxidative phosphorylation: 3, 3
- Urea cycle and metabolism of amino groups: 3, 5
- Vitamin B6 metabolism: 3, 3
- Streptomycin biosynthesis: 3, 3
- Alanine, aspartate and glutamate metabolism: 3, 4
- Sulfur metabolism: 2, 2
- Tyrosine metabolism: 2, 2
- Thiamine metabolism: 2, 2
- Arginine and proline metabolism: 2, 2
- Ascorbate and aldarate metabolism: 1, 1
- Pentose and glucuronate interconversions: 1, 1
- Starch and sucrose metabolism: 1, 2
- Citrate cycle (TCA cycle): 1, 1
- Glutathione metabolism: 1, 1
- Riboflavin metabolism: 1, 1
- Glutamate metabolism: 1, 1
- Glycerolipid synthesis: 1, 2
- Galactose metabolism: 1, 3
- Phenazine biosynthesis: 1, 1
- Fructose and mannose metabolism: 1, 1
- Biotin metabolism: 1, 1
- Carbohydrate Metabolism: 1, 1
- Butanoate metabolism: 1, 1
- Nitrogen metabolism: 1, 1
- Quorum sensing: 1, 1
- Terpenoid backbone biosynthesis: 1, 1
- Glycerophospholipid metabolism: 1, 1
- Metabolism of terpenoids and polyketides: 1, 1

Biomass reaction GramNegativeBiomass auto biomass: 0.00309647 Mn2+ + 0.00309647 Zn2+ + 0.285438 L-Lysine + 0.00309647 Sulfate + 0.00309647 Ca2+ + 0.00309647 Cl- + 0.0133601 dATP + 0.00309647 Calomide + 0.00309647 2-Demethylmenaquinone 8 + 0.0250106 core oligosaccharide lipid A + 0.010648 phosphatidylethanolamine dioctadecanoyl + 0.010648 Phosphatidylglycerol dioctadecanoyl + 0.010648 Diisoheptadecanoylphosphatidylethanolamine + 0.010648 Diisoheptadecanoylphosphatidylglycerol + 0.010648 Dianteisoheptadecanoylphosphatidylglycerol + 0.010648 Stearoylcardiolipin (B. subtilis) + 0.010648 Isoheptadecanoylcardiolipin (B. subtilis) + 0.010648 Anteisoheptadecanoylcardiolipin (B. subtilis) + Protein biosynthesis + DNA replication + RNA transcription + 35.5403 H2O + 40.1102 ATP + 0.00309647 NAD + 0.00309647 NADP + 0.00309647 CoA + 0.00309647 FAD + 0.00309647 Pyridoxal phosphate + 0.00309647 S-Adenosyl-L-methionine + 0.219088 L-Glutamate + 0.00309647 Heme + 0.50987 Glycine + 0.427934 L-Alanine + 0.135407 GTP + 0.200831 L-Aspartate + 0.00309647 GSH + 0.246697 L-Arginine + 0.0841036 CTP + 0.219088 L-Glutamine + 0.179456 L-Serine + 0.00309647 TPP + 0.00309647 Cu2+ + 0.127801 L-Methionine + 0.0908319 UTP + 0.0472019 L-Tryptophan + 0.154519 L-Phenylalanine + 0.120677 L-Tyrosine + 0.0761465 L-Cysteine + 0.00309647 Tetrahydrofolate + 0.375389 L-Leucine + 0.00309647 Putrescine + 0.0792636 L-Histidine + 0.184355 L-Proline + 0.200831 L-Asparagine + 0.00309647 Co2+ + 0.352233 L-Valine + 0.211073 L-Threonine + 0.00309647 10-Formyltetrahydrofolate + 0.00309647 K+ + 0.00309647 Riboflavin + 0.0186785 dGTP + 0.00309647 Mg + 0.00309647 Spermidine + 0.241799 L-Isoleucine + 0.00309647 5-Methyltetrahydrofolate + 0.0186785 dCTP + 0.0133601 TTP + 0.00309647 Siroheme + 0.0250106 Bactoprenyl diphosphate + 0.00309647 Fe2+ + 0.00309647 fe3 + 0.00309647 ACP + 0.00309647 Menaquinone 8 + 0.00309647 Ubiquinone-8 + 0.0250106 Peptidoglycan polymer (n subunits) + 0.010648 Dianteisoheptadecanoylphosphatidylethanolamine => 0.00309647 Dimethylbenzimidazole + Biomass + 0.0250106 Peptidoglycan polymer (n-1 subunits) + 40 ADP + 39.9969 Phosphate + 0.484595 PPi + 40 H+ + 0.00309647 Cobinamide + 0.00309647 apo-ACP

Biomass reaction Pseudomonas biomass: 0.0001 Ubiquinol-9 + 0.012557 Phosphatidylglycerol dihexadecanoyl + 0.0078591 cardiolipin tetrahexadecanoyl + 0.0037982 Phosphatidylglycerol dihexadec-9-enoyl + 0.0041649 cardiolipin tetrahexadec-9-enoyl + 0.00037815 cardiolipin tetraoctadecanoyl + 0.011557 Phosphatidylglycerol dioctadec-11-enoyl + 0.011889 cardiolipin tetraoctadec-11-enoyl + 0.016114 dTMP + 2.5e-05 Glycogen + 0.03128 dCMP + 0.016114 dAMP + 0.03128 dGMP + 0.047824 phosphatidylethanolamine dihexadecanoyl + 0.020287 phosphatidylethanolamine dihexadec-9enoyl + 0.068198 phosphatidylethanolamine dioctadec-11-enoyl + 0.00097843 clpn190cyc + 0.00053681 clpn170cyc + 0.0013602 pe170cyc + 0.0030243 pe190cyc + 0.00079222 pg170cyc + 0.0015844 pg190cyc + 59.81 H2O + 0.19852 L-Aspartate + 59.81 ATP + 0.037522 L-Cysteine + 0.22711 L-Glutamate + 0.15885 L-Glutamine + 0.18967 L-Proline + 0.0001 5-10-Methylenetetrahydrofolate + 0.075597 L-Methionine + 0.15571 L-Isoleucine + 0.25796 L-Valine + 0.080962 L-Histidine + 0.10147 AMP + 0.15587 L-Threonine + 0.56945 Putrescine + 0.28478 L-Arginine + 0.46473 L-Leucine + 0.00042166 Phosphatidylglycerol dioctadecanoyl + 0.025523 Pseudomonas aeruginosa Lipid A + 0.20628 L-Serine + 0.055547 L-Tryptophan + 0.098535 L-Asparagine + 0.13262 L-Phenylalanine + 0.43505 L-Alanine + 0.31517 Glycine + 0.094677 L-Tyrosine + 0.10702 L-Lysine + 0.20202 CMP + 0.099817 UMP + 0.053367 Peptidoglycan polymer (n subunits) + 0.0001 Heme + 0.19855 GMP + 0.0020692 phosphatidylethanolamine dioctadecanoyl => 59.81 H+ + 59.81 Phosphate + 59.81 ADP + 0.69664 PPi